AGORA2 Bacillus cereus IS195: Thiamine metabolism
Organism: Bacillus cereus IS195
17 reactions and 26 genes.

- 5-amino-1-(5-phospho-D-ribosyl)imidazole + H2O → 4-Amino-5-hydroxymethyl-2-methylpyrimidine + glycolaldehyde + 0.5 O2 + phosphate in the cytosol. 4-amino-5-hydroxymethyl-2-methylpyrimidine synthetase, encoded by IGQ_RS06565.
- 4-Amino-5-hydroxymethyl-2-methylpyrimidine + ATP → 4-Amino-2-methyl-5-phosphomethylpyrimidine + ADP + H+ in the cytosol. hydroxymethylpyrimidine kinase (ATP) (EC 2.7.1.49), encoded by IGQ_RS27200.
- 4-Amino-2-methyl-5-phosphomethylpyrimidine + ATP → 2-Methyl-4-amino-5-hydroxymethylpyrimidine diphosphate + ADP in the cytosol. phosphomethylpyrimidine kinase (EC 2.7.4.7), encoded by 1053213.3.5404_18.peg.
- 2-Methyl-4-amino-5-hydroxymethylpyrimidine diphosphate + 4-Methyl-5-(2-phosphoethyl)-thiazole + H+ → Diphosphate + Thiamin monophosphate in the cytosol. thiamine-phosphate diphosphorylase (EC 2.5.1.3), encoded by IGQ_RS09840.
- ATP + Thiamin monophosphate → ADP + Thiamine diphosphate in the cytosol. thiamine-phosphate kinase (EC 2.7.4.16), no gene assigned.
- H2O + Thiamine diphosphate → H+ + phosphate + Thiamin monophosphate in the cytosol. Thiamin Pyrophosphatase (EC 3.6.1.-, 3.6.1.15), encoded by WP_000815941.1.
- 2-Methyl-4-amino-5-hydroxymethylpyrimidine diphosphate + 4-Methyl-5-[2-(phosphonooxy)ethyl]-1,3-thiazole-2-carboxylate + 2 H+ ⇌ CO2 + Diphosphate + Thiamin monophosphate in the cytosol. Thiamine-phosphate diphosphorylase, encoded by 1053213.3.1911_5.peg.
- 5-amino-1-(5-phospho-D-ribosyl)imidazole + H2O + NAD+ → 4-Amino-2-methyl-5-phosphomethylpyrimidine + 2 Formate + 3 H+ + NADH in the cytosol. 4-amino-2-methyl-5-phosphomethylpyrimidine synthetase, no gene assigned.
- 5-amino-1-(5-phospho-D-ribosyl)imidazole + S-Adenosyl-L-methionine → 4-Amino-2-methyl-5-phosphomethylpyrimidine + carbon monoxide + 5-Deoxyadenosine + Formate + 2 H+ + L-methionine in the cytosol. 4-amino-2-methyl-5-phosphomethylpyrimidine synthetase, encoded by 1053213.3.1303_16.peg.
- Glycine + O2 → Hydrogen peroxide + Iminoglycine in the cytosol. Glycine oxidase (EC 1.4.3.19), encoded by 1053213.3.5408.peg.
- 1-deoxy-D-xylulose 5-phosphate + Iminoglycine + Thiocarboxy-[ThiS protein] ⇌ 2-[(2R,5Z)-2-Carboxy-4-methylthiazol-5(2H)-ylidene]ethyl phosphate + 2 H2O + H+ + [ThiS protein] in the cytosol. Thiazole synthase, encoded by 1053213.3.5406.peg.
- Glycine + H2O + O2 → glyoxylate + Hydrogen peroxide + Ammonium in the cytosol. Glycine oxidase (EC 1.4.3.19, 1.4.3.3), encoded by IGQ_RS27220 or WP_000335190.1.
- Adenylyl-[ThiS protein] + S-sulfanylcysteine-[IscS protein] + NADPH ⇌ AMP + HS-[IscS protein] + NADP+ + Thiocarboxy-[ThiS protein] in the cytosol. tRNA uracil 4-sulfurtransferase, encoded by 1053213.3.712_15.peg.
- ATP + L-cysteine + 1-deoxy-D-xylulose 5-phosphate + L-tyrosine → 4-Hydroxy-benzyl alcohol + 4-Methyl-5-(2-phosphoethyl)-thiazole + L-alanine + AMP + CO2 + H2O + H+ + Diphosphate in the cytosol. thiazole phosphate synthesis, encoded by IGQ_RS27215 and IGQ_RS27210 and unknown genes and (WP_001020761.1 or IGQ_RS02515 or IGQ_RS02350 or WP_000973746.1 or WP_000439906.1) and IGQ_RS27205.
- ATP + Thiamin → AMP + H+ + Thiamine diphosphate in the cytosol. Thiamin Pyrophosphokinase (Ec 2.7.6.2), encoded by IGQ_RS12150.
- H2O + Thiamin → 4-Amino-5-hydroxymethyl-2-methylpyrimidine + 4-Methyl-5-(2-hydroxyethyl)-thiazole + H+ in the cytosol. thiaminase (EC 3.5.99.2), encoded by IGQ_RS18160 or (WP_001024206.1 or IGQ_RS00620).
- 4-Methyl-5-(2-hydroxyethyl)-thiazole + ATP → 4-Methyl-5-(2-phosphoethyl)-thiazole + ADP + H+ in the cytosol. hydroxyethylthiazole kinase (EC 2.7.1.50), encoded by IGQ_RS09835 or WP_001080178.1.